Pathway: Terpenoid backbone biosynthesis - Lacticaseibacillus paracasei N1115
KEGG pathway lpq00900
Organism: Lacticaseibacillus paracasei N1115 (Prokaryotes > Bacteria > Bacilli > Lacticaseibacillus)
Derived from the reference map by orthology, which does not show that the pathway is active here.
Class: Metabolism > Metabolism of terpenoids and polyketides

[C10-C20 isoprenoid biosynthesis, bacteria (module M00364, complete in this genome)]
Step 1: Dimethylallyl diphosphate + Isopentenyl diphosphate => Geranyl diphosphate. Dimethylallyl diphosphate + Isopentenyl diphosphate <=> Diphosphate + Geranyl diphosphate (R01658, EC 2.5.1.1). Catalysed by geranylgeranyl diphosphate synthase, type II: AF91_05710.
Step 2: Geranyl diphosphate + Isopentenyl diphosphate => trans,trans-Farnesyl diphosphate. Geranyl diphosphate + Isopentenyl diphosphate <=> Diphosphate + trans,trans-Farnesyl diphosphate (R02003, EC 2.5.1.10). Catalysed by geranylgeranyl diphosphate synthase, type II: AF91_05710.
Step 3: trans,trans-Farnesyl diphosphate + Isopentenyl diphosphate => Geranylgeranyl diphosphate. trans,trans-Farnesyl diphosphate + Isopentenyl diphosphate <=> Diphosphate + Geranylgeranyl diphosphate (R02061, EC 2.5.1.29). Catalysed by geranylgeranyl diphosphate synthase, type II: AF91_05710.

[C5 isoprenoid biosynthesis, mevalonate pathway (module M00095, partly present)]
Step 1: Acetyl-CoA <=> Acetoacetyl-CoA. 2 Acetyl-CoA <=> CoA + Acetoacetyl-CoA (R00238, EC 2.3.1.9). Catalysed by acetyl-CoA C-acetyltransferase: AF91_04945.
Step 2: Acetoacetyl-CoA + Acetyl-CoA => (S)-3-Hydroxy-3-methylglutaryl-CoA. (S)-3-Hydroxy-3-methylglutaryl-CoA + CoA <=> Acetyl-CoA + H2O + Acetoacetyl-CoA (R01978, EC 2.3.3.10). Catalysed by hydroxymethylglutaryl-CoA synthase: AF91_04955.
Step 3: (S)-3-Hydroxy-3-methylglutaryl-CoA => (R)-Mevalonate. Reaction R02082. No gene is listed for this step.
Step 4: (R)-Mevalonate => (R)-5-Phosphomevalonate. ATP + (R)-Mevalonate <=> ADP + (R)-5-Phosphomevalonate (R02245, EC 2.7.1.36). Catalysed by mevalonate kinase: AF91_06420.
Step 5: (R)-5-Phosphomevalonate => (R)-5-Diphosphomevalonate. ATP + (R)-5-Phosphomevalonate <=> ADP + (R)-5-Diphosphomevalonate (R03245, EC 2.7.4.2). Catalysed by phosphomevalonate kinase: AF91_08430.
Step 6: (R)-5-Diphosphomevalonate => Isopentenyl diphosphate. ATP + (R)-5-Diphosphomevalonate <=> ADP + Orthophosphate + Isopentenyl diphosphate + CO2 (R01121, EC 4.1.1.33). Catalysed by diphosphomevalonate decarboxylase: AF91_06415.
Step 7: Isopentenyl diphosphate <=> Dimethylallyl diphosphate (R01123, EC 5.3.3.2). Catalysed by isopentenyl-diphosphate Delta-isomerase: AF91_06410.

[Further reactions]
* (S)-3-Hydroxy-3-methylglutaryl-CoA <=> (R)-Mevalonate. (R)-Mevalonate + CoA + 2 NAD+ <=> (S)-3-Hydroxy-3-methylglutaryl-CoA + 2 NADH + 2 H+ (R02081, EC 1.1.1.88). Catalysed by hydroxymethylglutaryl-CoA reductase: AF91_04950.
* 2-C-Methyl-D-erythritol 4-phosphate => 4-(Cytidine 5'-diphospho)-2-C-methyl-D-erythritol. 2-C-Methyl-D-erythritol 4-phosphate + CTP <=> 4-(Cytidine 5'-diphospho)-2-C-methyl-D-erythritol + Diphosphate (R05633, EC 2.7.7.60). Catalysed by 2-C-methyl-D-erythritol 4-phosphate cytidylyltransferase: AF91_08405.
* 4-(Cytidine 5'-diphospho)-2-C-methyl-D-erythritol => 2-Phospho-4-(cytidine 5'-diphospho)-2-C-methyl-D-erythritol. 4-(Cytidine 5'-diphospho)-2-C-methyl-D-erythritol + ATP <=> 2-Phospho-4-(cytidine 5'-diphospho)-2-C-methyl-D-erythritol + ADP (R05634, EC 2.7.1.148). Catalysed by 4-diphosphocytidyl-2-C-methyl-D-erythritol kinase: ipk (AF91_12855).
* trans,trans-Farnesyl diphosphate => di-trans,poly-cis-Undecaprenyl diphosphate. trans,trans-Farnesyl diphosphate + 8 Isopentenyl diphosphate <=> di-trans,poly-cis-Undecaprenyl diphosphate + 8 Diphosphate (R06447, EC 2.5.1.31). Catalysed by undecaprenyl diphosphate synthase: AF91_05985.

[Modules complete in this genome]
* C10-C20 isoprenoid biosynthesis, bacteria (M00364)
